trehalose degradation IV in an organism or community that the file does not name
Subsystem of R_gnavus (DriesClose/Validation-PaRMMoSaHN), a genome-scale metabolic model of an organism or community that the file does not name. It holds 3 reactions and 2 genes.

1. ATP:D-glucose 6-phosphotransferase (rxn00216_c0), EC 2.7.1.1, 2.7.1.2
   D-Glucose + ATP → H+ + ADP + D-glucose-6-phosphate  (cytosol)
   Genes: BPNJPA_02350 or BPNJPA_04840
   KEGG R00299; MetaNetX MNXR100612

2. ATP:beta-D-glucose 6-phosphotransferase (rxn01169_c0), EC 2.7.1.1, 2.7.1.2
   beta-D-Glucose + ATP → H+ + ADP + beta-D-Glucose 6-phosphate  (cytosol)
   Genes: BPNJPA_02350 or BPNJPA_04840
   KEGG R01600; MetaNetX MNXR107081

3. ATP:alpha-D-glucose 6-phosphotransferase (rxn15249_c0), EC 2.7.1.1, 2.7.1.2
   ATP + ALPHA-D-GLUCOSE → H+ + ADP + 6-O-phosphonato-alpha-D-glucopyranose  (cytosol)
   Genes: BPNJPA_02350 or BPNJPA_04840

Genes: BPNJPA_02350, BPNJPA_04840